Model Exported from COBRA Toolbox (LucianaMartins26/DielModels): Purine metabolism
Organism: Arabidopsis thaliana
101 reactions and 146 genes.

1. pyruvate kinase, putative, EC 2.7.1.40
   ADP_p Day + Phosphoenolpyruvate_p Day → ATP_p Day + Pyruvate_p Day  (unknownCompartment6 Day)
   Genes: PKp3 [AT1G32440] or AT3G04050 or AT3G25960 or AT3G49160 or AT3G52990 or AT3G55650 or AT3G55810 or AT4G26390 or AT5G08570 or PKP-BETA1 [AT5G52920] or AT5G56350 or AT5G63680

2. ribonucleoside-diphosphate reductase small chain, putative / ribonucleotide reductase, putative, EC 1.17.4.1
   GDP Day + Thioredoxin Day → H2O_c Day + Oxidized thioredoxin Day + dGDP Day  (unknownCompartment3 Day)
   Genes: RNR1 [AT2G21790] or RNR2A [AT3G23580] or TSO2 [AT3G27060]

3. apyrase (APY1), EC 3.6.1.15, 3.6.1.3, 3.6.1.5, 3.6.1.8, 3.6.3.1, 3.6.3.10, 3.6.3.11, 3.6.3.12, 3.6.3.14, 3.6.3.15, 3.6.3.16, 3.6.3.17, 3.6.3.18, 3.6.3.19, 3.6.3.2, 3.6.3.20, 3.6.3.21, 3.6.3.22, 3.6.3.23, 3.6.3.24, 3.6.3.25, 3.6.3.26, 3.6.3.27, 3.6.3.28, 3.6.3.29, 3.6.3.3, 3.6.3.30, 3.6.3.31, 3.6.3.32, 3.6.3.33, 3.6.3.34, 3.6.3.35, 3.6.3.36, 3.6.3.37, 3.6.3.38, 3.6.3.39, 3.6.3.4, 3.6.3.40, 3.6.3.41, 3.6.3.42, 3.6.3.43, 3.6.3.44, 3.6.3.46, 3.6.3.47, 3.6.3.48, 3.6.3.49, 3.6.3.5, 3.6.3.50, 3.6.3.51, 3.6.3.52, 3.6.3.53, 3.6.3.6, 3.6.3.7, 3.6.3.8, 3.6.3.9, 3.6.4.1, 3.6.4.10, 3.6.4.11, 3.6.4.2, 3.6.4.3, 3.6.4.4, 3.6.4.5, 3.6.4.6, 3.6.4.7, 3.6.4.8, 3.6.4.9
   ATP_c Day + H2O_c Day → ADP_c Day + Orthophosphate_c Day  (unknownCompartment3 Day)
   Genes: atpA [ARTHCP007] or atpF [ARTHCP008] or atpH [ARTHCP009] or atpI [ARTHCP010] or atpE [ARTHCP028] or atpB [ARTHCP029] or COBRAProtein75 [ARTHMP035] or COBRAProtein76 [ARTHMP094] or COBRAProtein77 [ARTHMP098] or ECA4 [AT1G07670] or ECA1 [AT1G07810] or ECA3 [AT1G10130] or DET3 [AT1G12840] or ACA.l [AT1G13210] or ATPC2 [AT1G15700] or AHA10 [AT1G17260] or AT1G17500 or AVA-P2 [AT1G19910] or AT1G26130 or AT1G51650 or AT1G54280 or ALA3 [AT1G59820] or HMA5 [AT1G63440] or VHA-E3 [AT1G64200] or AT1G68710 or AT1G72700 or AVA-P4 [AT1G75630] or VAB1 [AT1G76030] or VHA-A [AT1G78900] or ERH3 [AT1G80350] or HA9 [AT1G80660] or HA6 [AT2G07560] or AT2G07698 or AT2G07741 or HA1 [AT2G18960] or HMA4 [AT2G19110] or AT2G19680 or VHA-A2 [AT2G21410] or ACA7 [AT2G22950] or HA5 [AT2G24520] or AT2G25610 or VHA-A1 [AT2G28520] or ATP3 [AT2G33040] or ACA4 [AT2G41560] or VHA-E2 [AT3G08560] or AT3G13900 or ACA9 [AT3G21180] or AT3G22910 or AT3G25610 or AT3G27870 or AT3G28710 or AT3G28715 or AT3G42050 or HA8 [AT3G42640] or HA4 [AT3G47950] or ATPQ [AT3G52300] or ACA11 [AT3G57330] or AT3G58730 or HA7 [AT3G60330] or AT3G63380 or ECA2 [AT4G00900] or AT4G02620 or ATPC1 [AT4G04640] or NSF [AT4G04910] or ATPD [AT4G09650] or TUF [AT4G11150] or VAG2 [AT4G23710] or VATG3 [AT4G25950] or ACA10 [AT4G29900] or HMA2 [AT4G30110] or HA2 [AT4G30190] or AT4G32530 or ACA2 [AT4G37640] or VHA-A3 [AT4G39080] or AT5G08670 or AT5G08680 or AT5G08690 or ATP5 [AT5G13450] or ALA2 [AT5G44240] or RAN1 [AT5G44790] or AT5G47030 or AT5G55290 or HA3 [AT5G57350] or HA11 [AT5G62670]

4. adenylate kinase -related protein, EC 2.7.4.3
   AMP_c Day + ATP_c Day ⇌ 2 ADP_c Day  (unknownCompartment3 Day)
   Genes: AMK2 [AT5G47840] or AT5G50370

5. adenosine kinase 1 (ADK1) / adenosine 5'-phosphotransferase 1, EC 2.7.1.20, 2.7.1.74
   ATP_c Day + Adenosine Day ⇌ ADP_c Day + AMP_c Day  (unknownCompartment3 Day)

6. pyruvate kinase, putative, EC 2.7.1.40
   ADP_c Day + Phosphoenolpyruvate_c Day → ATP_c Day + Pyruvate_c Day  (unknownCompartment3 Day)
   Genes: PKp3 [AT1G32440] or AT3G04050 or AT3G25960 or AT3G49160 or AT3G52990 or AT3G55650 or AT3G55810 or AT4G26390 or AT5G08570 or PKP-BETA1 [AT5G52920] or AT5G56350 or AT5G63680

7. nucleoside diphosphate kinase 1 (NDK1), EC 2.7.4.6
   ATP_c Day + GDP Day ⇌ ADP_c Day + GTP_c Day  (unknownCompartment3 Day)
   Genes: AT4G23900 or NDPK2 [AT5G63310]

8. guanylate kinase, putative, EC 2.7.4.8
   ATP_c Day + GMP Day ⇌ ADP_c Day + GDP Day  (unknownCompartment3 Day)
   Genes: AT3G06200

9. Adenylyl sulfate kinase 1 (AKN1), EC 2.7.1.25
   ATP_c Day + Adenylyl sulfate Day ⇌ 3'-Phosphoadenylyl sulfate Day + ADP_c Day  (unknownCompartment3 Day)
   Genes: APK4 [AT5G67520]

10. ectonucleotide pyrophosphatase/phosphodiesterase 1, EC 3.1.4.1, 3.6.1.9
   3'-Phosphoadenylyl sulfate Day + H2O_c Day → Adenosine 3',5'-bisphosphate Day + Sulfate_c Day  (unknownCompartment3 Day)

11. sulfate adenylyltransferase 3 / ATP-sulfurylase 3 (APS3), EC 2.7.7.4
   ATP_c Day + Sulfate_c Day → Adenylyl sulfate Day + Pyrophosphate_c Day  (unknownCompartment3 Day)
   Genes: APS3 [AT4G14680] or APS4 [AT5G43780]

12. R01618 c
   ATP_c Day + Adenylyl sulfate Day → P1,P4-Bis(5'-adenosyl) tetraphosphate Day + Sulfate_c Day  (unknownCompartment3 Day)

13. P1,P4-Bis(5'-nucleosyl)-tetraphosphate nucleotidohydrolase, EC 3.6.1.17
   H2O_c Day + P1,P4-Bis(5'-adenosyl) tetraphosphate Day → AMP_c Day + ATP_c Day  (unknownCompartment3 Day)
   Genes: NUDX25 [AT1G30110] or NUDX26 [AT3G10620] or NUDX27 [AT5G06340]

14. AMP deaminase, putative / myoadenylate deaminase, putative, EC 3.5.4.17, 3.5.4.6
   AMP_c Day + H2O_c Day → IMP Day + NH3_c Day  (unknownCompartment3 Day)

15. acid phosphatase survival protein SurE, putative, EC 3.1.3.5
   H2O_c Day + IMP Day → Inosine Day + Orthophosphate_c Day  (unknownCompartment3 Day)
   Genes: AT1G72880 or AT4G14930

16. inosine:orthophosphate ribosyltransferase, EC 2.4.2.1
   Inosine Day + Orthophosphate_c Day ⇌ Hypoxanthine Day + alpha-D-Ribose 1-phosphate Day  (unknownCompartment3 Day)

17. phosphoribosyltransferase family protein, EC 2.4.2.8
   IMP Day + Pyrophosphate_c Day ⇌ 5-Phospho-alpha-D-ribose 1-diphosphate Day + Hypoxanthine Day  (unknownCompartment3 Day)
   Genes: HGPT [AT1G71750]

18. adenine phosphoribosyltransferase 1 (APT1), EC 2.4.2.7, 2.4.2.8
   AMP_c Day + Pyrophosphate_c Day ⇌ 5-Phospho-alpha-D-ribose 1-diphosphate Day + Adenine Day  (unknownCompartment3 Day)
   Genes: APT1 [AT1G27450] or HGPT [AT1G71750] or APT2 [AT1G80050] or APT4 [AT4G12440] or APT3 [AT4G22570] or APT5 [AT5G11160]

19. ribose-phosphate pyrophosphokinase 2 / phosphoribosyl diphosphate synthetase 2 (PRS2), EC 2.7.6.1
   ATP_c Day + D-Ribose 5-phosphate Day ⇌ 5-Phospho-alpha-D-ribose 1-diphosphate Day + AMP_c Day  (unknownCompartment3 Day)
   Genes: PRS2 [AT1G32380] or AT2G35390 or AT2G44530

20. amidophosphoribosyltransferase / glutamine phosphoribosylpyrophosphate amidotransferase / phosphoribosyldiphosphate 5-amidotransferase, EC 2.4.2.14
   5-Phospho-alpha-D-ribose 1-diphosphate Day + H2O_c Day + L-Glutamine_c Day → 5-Phosphoribosylamine Day + L-Glutamate_c Day + Pyrophosphate_c Day  (unknownCompartment3 Day)
   Genes: ASE1 [AT2G16570] or ASE2 [AT4G34740] or ASE3 [AT4G38880]

21. phosphoribosylamine--glycine ligase (PUR2), EC 6.3.4.13
   5-Phosphoribosylamine Day + ATP_c Day + Glycine_c Day → 5'-Phosphoribosylglycinamide Day + ADP_c Day + Orthophosphate_c Day  (unknownCompartment3 Day)
   Genes: PUR2 [AT1G09830]

22. nucleoside diphosphate kinase 1 (NDK1), EC 2.7.4.6
   ATP_c Day + IDP Day ⇌ ADP_c Day + ITP Day  (unknownCompartment3 Day)
   Genes: AT4G23900 or NDPK2 [AT5G63310]

23. nucleoside diphosphate kinase 1 (NDK1), EC 2.7.4.6
   ATP_c Day + dADP Day ⇌ ADP_c Day + dATP_c Day  (unknownCompartment3 Day)
   Genes: AT4G23900 or NDPK2 [AT5G63310]

24. adenylate kinase -related protein, EC 2.7.4.11, 2.7.4.3
   ATP_c Day + dAMP Day ⇌ ADP_c Day + dADP Day  (unknownCompartment3 Day)

25. nucleoside diphosphate kinase 1 (NDK1), EC 2.7.4.6
   ATP_c Day + dGDP Day ⇌ ADP_c Day + dGTP_c Day  (unknownCompartment3 Day)
   Genes: AT4G23900 or NDPK2 [AT5G63310]

26. ribonucleoside-diphosphate reductase small chain, putative / ribonucleotide reductase, putative, EC 1.17.4.1
   ADP_c Day + Thioredoxin Day → H2O_c Day + Oxidized thioredoxin Day + dADP Day  (unknownCompartment3 Day)
   Genes: RNR1 [AT2G21790] or RNR2A [AT3G23580] or TSO2 [AT3G27060]

27. urease, putative / urea amidohydrolase, putative, EC 3.5.1.5
   H2O_c Day + Urea Day → CO2_c Day + 2 NH3_c Day  (unknownCompartment3 Day)

28. phosphoribosylaminoimidazole carboxylase family protein / AIR carboxylase family protein, EC 4.1.1.21
   1-(5-Phospho-D-ribosyl)-5-amino-4-imidazolecarboxylate Day ⇌ Aminoimidazole ribotide Day + CO2_c Day  (unknownCompartment3 Day)
   Genes: AT2G05140 or AT2G37690

29. GMP synthase [glutamine-hydrolyzing], putative / glutamine amidotransferase, putative, EC 6.3.5.2
   ATP_c Day + NH3_c Day + Xanthosine 5'-phosphate Day → AMP_c Day + GMP Day + Pyrophosphate_c Day  (unknownCompartment3 Day)
   Genes: AT1G63660

30. acid phosphatase survival protein SurE, putative, EC 3.1.3.5
   AMP_c Day + H2O_c Day → Adenosine Day + Orthophosphate_c Day  (unknownCompartment3 Day)
   Genes: AT1G72880 or AT4G14930

31. adenosine/AMP deaminase family protein, EC 3.5.4.4
   Adenosine Day + H2O_c Day → Inosine Day + NH3_c Day  (unknownCompartment3 Day)
   Genes: AT4G04880

32. ATP:inosine 5'-phosphotransferase, EC 2.7.1.73
   ATP_c Day + Inosine Day ⇌ ADP_c Day + IMP Day  (unknownCompartment3 Day)

33. guanylate kinase, putative, EC 2.7.4.12, 2.7.4.8
   ATP_c Day + dGMP Day ⇌ ADP_c Day + dGDP Day  (unknownCompartment3 Day)

34. nucleoside diphosphate kinase 1 (NDK1), EC 2.7.4.6
   ATP_c Day + dIDP Day ⇌ ADP_c Day + dITP Day  (unknownCompartment3 Day)
   Genes: AT4G23900 or NDPK2 [AT5G63310]

35. phosphoribosylamidoimidazole-succinocarboxamide synthase / SAICAR synthetase (PUR7), EC 6.3.2.6
   1-(5-Phospho-D-ribosyl)-5-amino-4-imidazolecarboxylate Day + ATP_c Day + L-Aspartate_c Day ⇌ 1-(5'-Phosphoribosyl)-5-amino-4-(N-succinocarboxamide)-imidazole Day + ADP_c Day + Orthophosphate_c Day  (unknownCompartment3 Day)
   Genes: PUR7 [AT3G21110]

36. adenylosuccinate lyase, putative / adenylosuccinase, putative, EC 4.3.2.2
   1-(5'-Phosphoribosyl)-5-amino-4-(N-succinocarboxamide)-imidazole Day ⇌ 1-(5'-Phosphoribosyl)-5-amino-4-imidazolecarboxamide Day + Fumarate Day  (unknownCompartment3 Day)
   Genes: AT1G36280 or AT4G18440

37. adenine phosphoribosyltransferase 1 (APT1), EC 2.4.2.7
   1-(5'-Phosphoribosyl)-5-amino-4-imidazolecarboxamide Day + Pyrophosphate_c Day ⇌ 5-Amino-4-imidazolecarboxyamide Day + 5-Phospho-alpha-D-ribose 1-diphosphate Day  (unknownCompartment3 Day)
   Genes: APT1 [AT1G27450] or APT2 [AT1G80050] or APT4 [AT4G12440] or APT3 [AT4G22570] or APT5 [AT5G11160]

38. adenine phosphoribosyltransferase 1 (APT1), EC 2.4.2.22, 2.4.2.7
   GMP Day + Pyrophosphate_c Day ⇌ 5-Phospho-alpha-D-ribose 1-diphosphate Day + Guanine Day  (unknownCompartment3 Day)

39. phosphoribosyltransferase family protein, EC 2.4.2.22, 2.4.2.8
   Pyrophosphate_c Day + Xanthosine 5'-phosphate Day ⇌ 5-Phospho-alpha-D-ribose 1-diphosphate Day + Xanthine Day  (unknownCompartment3 Day)

40. xanthine dehydrogenase, putative, EC 1.17.1.4, 1.17.3.2, 1.17.3.2
   NADH Day + Xanthine Day → H2O_c Day + Hypoxanthine Day + NAD+ Day  (unknownCompartment3 Day)
   Genes: XDH1 [AT4G34890]

41. bis(5'-adenosyl)-triphosphatase-related; also similar to fragile histidine triad, EC 3.6.1.29
   H2O_c Day + P1,P3-Bis(5'-adenosyl) triphosphate Day → ADP_c Day + AMP_c Day  (unknownCompartment3 Day)
   Genes: FHIT [AT5G58240]

42. apyrase, EC 3.6.1.5
   ADP_c Day + H2O_c Day → AMP_c Day + Orthophosphate_c Day  (unknownCompartment3 Day)
   Genes: APY1 [AT3G04080] or APY2 [AT5G18280]

43. adenylosuccinate lyase, putative / adenylosuccinase, putative, EC 4.3.2.2
   N6-(1,2-Dicarboxyethyl)-AMP Day ⇌ AMP_c Day + Fumarate Day  (unknownCompartment3 Day)
   Genes: AT1G36280 or AT4G18440

44. adenylosuccinate synthetase (ADSS), EC 6.3.4.4
   GTP_c Day + IMP Day + L-Aspartate_c Day ⇌ GDP Day + N6-(1,2-Dicarboxyethyl)-AMP Day + Orthophosphate_c Day  (unknownCompartment3 Day)

45. acid phosphatase survival protein SurE, putative, EC 3.1.3.5
   H2O_c Day + dGMP Day ⇌ Deoxyguanosine Day + Orthophosphate_c Day  (unknownCompartment3 Day)
   Genes: AT1G72880 or AT4G14930

46. deoxyguanosine kinase, EC 2.7.1.113
   ATP_c Day + Deoxyguanosine Day → ADP_c Day + dGMP Day  (unknownCompartment3 Day)

47. R00126 c
   ADP_c Day + ATP_c Day → Orthophosphate_c Day + P1,P4-Bis(5'-adenosyl) tetraphosphate Day  (unknownCompartment3 Day)

48. acid phosphatase survival protein SurE, putative, EC 3.1.3.5
   H2O_c Day + dAMP Day ⇌ Deoxyadenosine Day + Orthophosphate_c Day  (unknownCompartment3 Day)
   Genes: AT1G72880 or AT4G14930

49. adenosine/AMP deaminase family protein, EC 3.5.4.4
   Deoxyadenosine Day + H2O_c Day ⇌ Deoxyinosine Day + NH3_c Day  (unknownCompartment3 Day)
   Genes: AT4G04880

50. purine-nucleoside phosphorylase, EC 2.4.2.1
   Deoxyinosine Day + Orthophosphate_c Day → 2-Deoxy-D-ribose 1-phosphate Day + Hypoxanthine Day  (unknownCompartment3 Day)

51. purine-nucleoside phosphorylase, EC 2.4.2.1
   Deoxyguanosine Day + Orthophosphate_c Day ⇌ 2-Deoxy-D-ribose 1-phosphate Day + Guanine Day  (unknownCompartment3 Day)

52. purine-nucleoside phosphorylase, EC 2.4.2.1
   Deoxyadenosine Day + Orthophosphate_c Day ⇌ 2-Deoxy-D-ribose 1-phosphate Day + Adenine Day  (unknownCompartment3 Day)

53. 2-Deoxy-D-ribose 1-phosphate 1,5-phosphomutase, EC 5.4.2.7
   2-Deoxy-D-ribose 1-phosphate Day ⇌ 2-Deoxy-D-ribose 5-phosphate Day  (unknownCompartment3 Day)

54. Adenine aminohydrolase, EC 3.5.4.2
   Adenine Day + H2O_c Day → Hypoxanthine Day + NH3_c Day  (unknownCompartment3 Day)

55. xanthine dehydrogenase, putative, EC 1.17.1.4, 1.17.3.2, 1.17.3.2
   H2O_c Day + Hypoxanthine Day + Oxygen_c Day → H2O2 Day + Xanthine Day  (unknownCompartment3 Day)
   Genes: XDH1 [AT4G34890]

56. xanthine dehydrogenase, putative, EC 1.17.1.4, 1.17.3.2, 1.17.3.2
   H2O_c Day + NAD+ Day + Xanthine Day → H+_c Day + NADH Day + Urate Day  (unknownCompartment3 Day)
   Genes: XDH1 [AT4G34890]

57. inosine-5'-monophosphate dehydrogenase, putative, EC 1.1.1.205
   H2O_c Day + IMP Day + NAD+ Day ⇌ H+_c Day + NADH Day + Xanthosine 5'-phosphate Day  (unknownCompartment3 Day)
   Genes: AT1G16350 or AT1G79470

58. guanosine monophosphate reductase, EC 1.7.1.7
   GMP Day + H+_c Day + NADPH Day → IMP Day + NADP+ Day + NH3_c Day  (unknownCompartment3 Day)

59. R06605 c
   5-Hydroxy-2-oxo-4-ureido-2,5-dihydro-1H-imidazole-5-carboxylate Day + H+_c Day → (R)(-)-Allantoin Day + CO2_c Day  (unknownCompartment3 Day)

60. R03925 c
   (S)(+)-Allantoin Day ⇌ (R)(-)-Allantoin Day  (unknownCompartment3 Day)

61. GMP synthase [glutamine-hydrolyzing], putative / glutamine amidotransferase, putative, EC 6.3.5.2
   ATP_c Day + H2O_c Day + L-Glutamine_c Day + Xanthosine 5'-phosphate Day → AMP_c Day + GMP Day + L-Glutamate_c Day + Pyrophosphate_c Day  (unknownCompartment3 Day)
   Genes: AT1G63660

62. acid phosphatase survival protein SurE, putative, EC 3.1.3.5
   GMP Day + H2O_c Day → Guanosine Day + Orthophosphate_c Day  (unknownCompartment3 Day)
   Genes: AT1G72880 or AT4G14930

63. Guanosine ribohydrolase, EC 3.2.2.1
   Guanosine Day + H2O_c Day → D-Ribose Day + Guanine Day  (unknownCompartment3 Day)

64. guanine deaminase, EC 3.5.4.3
   Guanine Day + H2O_c Day → NH3_c Day + Xanthine Day  (unknownCompartment3 Day)

65. xanthine dehydrogenase, putative, EC 1.17.1.4, 1.17.3.2, 1.17.3.2
   H2O_c Day + Oxygen_c Day + Xanthine Day → H2O2 Day + Urate Day  (unknownCompartment3 Day)
   Genes: XDH1 [AT4G34890]

66. uricase / urate oxidase / nodulin 35, putative, EC 1.7.3.3
   H2O_c Day + Oxygen_c Day + Urate Day → 5-Hydroxyisourate Day + H2O2 Day  (unknownCompartment3 Day)
   Genes: AT2G26230

67. R06601 c
   5-Hydroxyisourate Day + H2O_c Day → 5-Hydroxy-2-oxo-4-ureido-2,5-dihydro-1H-imidazole-5-carboxylate Day  (unknownCompartment3 Day)

68. purine-nucleoside phosphorylase, EC 2.4.2.1
   Orthophosphate_c Day + Xanthosine Day ⇌ Xanthine Day + alpha-D-Ribose 1-phosphate Day  (unknownCompartment3 Day)

69. purine-nucleoside phosphorylase, EC 2.4.2.1
   Adenosine Day + Orthophosphate_c Day ⇌ Adenine Day + alpha-D-Ribose 1-phosphate Day  (unknownCompartment3 Day)

70. purine-nucleoside phosphorylase, EC 2.4.2.1
   Guanosine Day + Orthophosphate_c Day ⇌ Guanine Day + alpha-D-Ribose 1-phosphate Day  (unknownCompartment3 Day)

71. R00376N c, EC 2.7.7.7
   dGTP_c Day ⇌ DNA Day + Pyrophosphate_c Day  (unknownCompartment3 Day)

72. acid phosphatase survival protein SurE, putative, EC 3.1.3.5
   H2O_c Day + Xanthosine 5'-phosphate Day → Orthophosphate_c Day + Xanthosine Day  (unknownCompartment3 Day)
   Genes: AT1G72880 or AT4G14930

73. Xanthosine ribohydrolase, EC 3.2.2.1
   H2O_c Day + Xanthosine Day → D-Ribose Day + Xanthine Day  (unknownCompartment3 Day)

74. AIR synthase-related family protein, EC 6.3.5.3
   5'-Phosphoribosyl-N-formylglycinamide Day + ATP_c Day + H2O_c Day + L-Glutamine_c Day → 2-(Formamido)-N1-(5'-phosphoribosyl)acetamidine Day + ADP_c Day + L-Glutamate_c Day + Orthophosphate_c Day  (unknownCompartment3 Day)
   Genes: PUR4 [AT1G74260]

75. phosphoribosylformylglycinamidine cyclo-ligase, chloroplast / phosphoribosyl-aminoimidazole synthetase / AIR synthase (PUR5), EC 6.3.3.1
   2-(Formamido)-N1-(5'-phosphoribosyl)acetamidine Day + ATP_c Day → ADP_c Day + Aminoimidazole ribotide Day + Orthophosphate_c Day  (unknownCompartment3 Day)

76. inosine triphosphate pyrophosphatase, putative, HAM1 family protein, EC 3.6.1.19
   H2O_c Day + ITP Day → IMP Day + Pyrophosphate_c Day  (unknownCompartment3 Day)
   Genes: AT4G13720

77. inosine triphosphate pyrophosphatase, putative, HAM1 family protein, EC 3.6.1.19
   H2O_c Day + dGTP_c Day → Pyrophosphate_c Day + dGMP Day  (unknownCompartment3 Day)
   Genes: AT4G13720

78. inosine triphosphate pyrophosphatase, putative, HAM1 family protein, EC 3.6.1.19
   H2O_c Day + dITP Day → 2'-Deoxyinosine 5'-phosphate Day + Pyrophosphate_c Day  (unknownCompartment3 Day)
   Genes: AT4G13720

79. inosine triphosphate pyrophosphatase, putative, HAM1 family protein, EC 3.6.1.19
   GTP_c Day + H2O_c Day → GMP Day + Pyrophosphate_c Day  (unknownCompartment3 Day)
   Genes: AT4G13720

80. inosine triphosphate pyrophosphatase, putative, HAM1 family protein, EC 3.6.1.19
   H2O_c Day + XTP Day → Pyrophosphate_c Day + Xanthosine 5'-phosphate Day  (unknownCompartment3 Day)
   Genes: AT4G13720

81. R00103 c, EC 3.1.4.1, 3.6.1.9
   H2O_c Day + NAD+ Day → AMP_c Day + Nicotinamide D-ribonucleotide Day  (unknownCompartment3 Day)

82. nucleoside-diphosphatase, EC 3.6.1.6
   H2O_c Day + UDP Day → Orthophosphate_c Day + UMP Day  (unknownCompartment3 Day)

83. phosphodiesterase 1A, calmodulin-dependent  (homodimer), EC 3.1.4.17
   3',5'-Cyclic AMP Day + H2O_c Day → AMP_c Day  (unknownCompartment3 Day)

84. apyrase, EC 3.6.1.5
   GDP Day + H2O_c Day → GMP Day + Orthophosphate_c Day  (unknownCompartment3 Day)
   Genes: APY1 [AT3G04080] or APY2 [AT5G18280]

85. apyrase, EC 3.6.1.5
   GTP_c Day + H2O_c Day → GDP Day + Orthophosphate_c Day  (unknownCompartment3 Day)
   Genes: APY1 [AT3G04080] or APY2 [AT5G18280]

86. apyrase, EC 3.6.1.5
   H2O_c Day + ITP Day → IDP Day + Orthophosphate_c Day  (unknownCompartment3 Day)
   Genes: APY1 [AT3G04080] or APY2 [AT5G18280]

87. apyrase, EC 3.6.1.5
   H2O_c Day + IDP Day → IMP Day + Orthophosphate_c Day  (unknownCompartment3 Day)
   Genes: APY1 [AT3G04080] or APY2 [AT5G18280]

88. ADP-ribose pyrophosphatase, EC 3.6.1.13
   ADP-ribose Day + H2O_c Day → AMP_c Day + D-Ribose 5-phosphate Day  (unknownCompartment3 Day)
   Genes: NUDT6 [AT2G04450]

89. bis(5'-nucleosidyl)-tetraphosphatase, EC 3.6.1.17
   H2O_c Day + P1,P4-Bis(5'-guanosyl) tetraphosphate Day → GMP Day + GTP_c Day  (unknownCompartment3 Day)
   Genes: NUDX25 [AT1G30110] or NUDX26 [AT3G10620] or NUDX27 [AT5G06340]

90. RelA/SpoT protein, putative (RSH1), EC 2.7.6.5
   ATP_c Day + GTP_c Day → AMP_c Day + Guanosine 3'-diphosphate 5'-triphosphate Day  (unknownCompartment3 Day)

91. adenylate cyclase 6, EC 4.6.1.1
   GTP_c Day → 3',5'-Cyclic GMP Day + Pyrophosphate_c Day  (unknownCompartment3 Day)
   Genes: AT2G11890

92. 3',5'-cyclic-nucleotide phosphodiesterase, EC 3.1.4.17
   3',5'-Cyclic GMP Day + H2O_c Day → GMP Day  (unknownCompartment3 Day)

93. Adenosine ribohydrolase, EC 3.2.2.1
   Adenosine Day + H2O_c Day → Adenine Day + D-Ribose Day  (unknownCompartment3 Day)

94. Inosine ribohydrolase, EC 3.2.2.1
   H2O_c Day + Inosine Day → D-Ribose Day + Hypoxanthine Day  (unknownCompartment3 Day)

95. allantoicase, EC 3.5.3.4
   Allantoate Day + H2O_c Day → (-)-Ureidoglycolate Day + Urea Day  (unknownCompartment3 Day)

96. Ureidoglycolate urea-lyase, EC 4.3.2.3
   (-)-Ureidoglycolate Day → Glyoxylate Day + Urea Day  (unknownCompartment3 Day)

97. (S)(+)-Allantoin amidohydrolase, EC 3.5.2.5
   (S)(+)-Allantoin Day + H2O_c Day → Allantoate Day  (unknownCompartment3 Day)
   Genes: ALN [AT4G04955]

98. bis(5'-nucleosidyl)-tetraphosphatase, EC 3.6.1.17
   H2O_c Day + P1,P4-Bis(5'-xanthosyl) tetraphosphate Day → XTP Day + Xanthosine 5'-phosphate Day  (unknownCompartment3 Day)

99. 10-Formyltetrahydrofolate:5'-phosphoribosyl-5-amino-4-imidazolecarboxamide formyltransferase, EC 2.1.2.3
   1-(5'-Phosphoribosyl)-5-amino-4-imidazolecarboxamide Day + 10-Formyltetrahydrofolate Day → 1-(5'-Phosphoribosyl)-5-formamido-4-imidazolecarboxamide Day + Tetrahydrofolate Day  (unknownCompartment3 Day)
   Genes: AT2G35040

100. adenylate cyclase, EC 4.6.1.1
   ATP_c Day → 3',5'-Cyclic AMP Day + Pyrophosphate_c Day  (unknownCompartment3 Day)
   Genes: AT2G11890

101. 2,3-biphosphoglycerate-independent phosphoglycerate mutase family protein / phosphoglyceromutase family protein, EC 4.1.1.-
   5-Amino-4-imidazole carboxylate Day → 5-Aminoimidazole Day + CO2_c Day  (unknownCompartment3 Day)
   Genes: AT4G09520